AGORA2 Helicobacter pylori v225d: genome-scale metabolic model of Helicobacter pylori v225d (version 2.01)
AGORA2 reconstructs the metabolism of human-associated microbes: drafts from KBase/ModelSEED refined with the DEMETER pipeline (Heinken et al. 2023, PMID 36658342).

The model has 1291 reactions, 1335 metabolites and 622 genes. Metabolites by compartment: cytoplasm 1111, extracellular 112, periplasm 112.
Reactions are grouped by the subsystem they have in other AGORA2 strains.

Subsystems (reactions, genes):
- Transport, periplasmatic: 217, 0
- Glycerophospholipid metabolism: 142, 32
- Exchange/demand reaction: 126, 103
- Fatty acid synthesis: 99, 6
- Nucleotide interconversion: 51, 28
- Cell wall biosynthesis: 35, 26
- Lipopolysaccharide biosynthesis: 31, 22
- Folate metabolism: 25, 20
- Arginine and proline metabolism: 24, 32
- Glycolysis/gluconeogenesis: 20, 18
- Pentose phosphate pathway: 20, 17
- Ubiquinone and other terpenoid-quinone biosynthesis: 19, 8
- Peptide metabolism: 18, 2
- Xenobiotics metabolism: 18, 9
- Valine, leucine, and isoleucine metabolism: 15, 8
- Citric acid cycle: 15, 17
- NAD metabolism: 15, 12
- Glycine, serine, alanine, and threonine metabolism: 14, 14
- Terpenoid backbone biosynthesis: 14, 10
- Lysine metabolism: 13, 17
- Tryptophan metabolism: 13, 20
- Methionine and cysteine metabolism: 13, 13
- Flavonoid, isoflavonoid, and polyphenol metabolism: 13, 8
- Vitamin B6 metabolism: 12, 13
- Purine catabolism: 12, 12
- CoA synthesis: 11, 10
- Purine synthesis: 11, 6
- Miscellaneous: 11, 19
- Vitamin B2 metabolism: 11, 12
- Vitamin B12 metabolism: 10, 1
- Pyruvate metabolism: 10, 18
- Alanine and aspartate metabolism: 10, 10
- Pyrimidine synthesis: 10, 12
- Phenylalanine metabolism: 10, 12
- Fatty acid oxidation: 9, 7
- Fructose and mannose metabolism: 9, 11
- Glutathione metabolism: 8, 5
- Aminosugar metabolism: 8, 11
- Biotin metabolism: 8, 8
- Heme synthesis: 8, 8
- Pyrimidine catabolism: 7, 6
- Tyrosine metabolism: 7, 7
- Propanoate metabolism: 7, 10
- Glutamate metabolism: 7, 8
- Thiamine metabolism: 7, 11
- Pentose and glucuronate interconversions: 6, 7
- Respiration: 6, 6
- Sulfur metabolism: 5, 7
- Urea cycle: 5, 8
- Nucleotide sugar metabolism: 4, 2
- Phenylpropanoid biosynthesis: 4, 2
- Drug metabolism: 4, 1
- Galactose metabolism: 4, 9
- Cholesterol metabolism: 4, 3
- O-glycan degradation: 4, 1
- Vitamin A metabolism: 4, 4
- Beta-alanine metabolism: 3, 4
- N-glycan degradation: 3, 3
- Bile acid metabolism: 3, 1
- Tetrahydrobiopterin metabolism: 3, 3
- Methane metabolism: 3, 2
- Inositol phosphate metabolism: 3, 4
- ROS detoxification: 3, 7
- Ascorbate and aldarate metabolism: 2, 3
- Zeatin biosynthesis: 2, 2
- Aminobenzoate degradation: 2, 2
- Nucleotide salvage pathway: 2, 3
- Atrazine degradation: 2, 2
- Oxidative phosphorylation: 2, 3
- Squalene and cholesterol synthesis: 2, 3
- tRNA Charging: 2, 3
- Glyoxylate and dicarboxylate metabolism: 2, 1
- Selenoamino acid metabolism: 2, 2
- Histidine metabolism: 2, 3
- Taurine and hypotaurine metabolism: 2, 4
- Histone phosphorylation: 2, 4
- Limonene and pinene degradation: 2, 2
- Unassigned: 2, 1
- Benzoate degradation: 1, 1
- Butanoate metabolism: 1, 2
- Carbon fixation pathways in prokaryotes: 1, 2
- Plant polysaccharide degradation: 1, 1
- Steroid metabolism: 1, 1
- Transport, extracellular: 1, 0
- C5-branched dibasic acid metabolism: 1, 2
- Geraniol degradation: 1, 2
- Sphingolipid metabolism: 1, 2
- Naphthalene degradation: 1, 1
- Cyanoamino acid metabolism: 1, 2
- Starch and sucrose metabolism: 1, 1
- Isoquinoline alkaloid biosynthesis: 1, 1
- Others: 1, 2
- CoA catabolism: 1, 1
- Bile acid synthesis: 1, 1
- Reactions with no subsystem: 1, 0